carveme_model (C-CoMP-STC/GEM-mit1002): Folate Metabolism
Organism: an organism or community that the file does not name
5 reactions and 4 genes.
The model file names no subsystems; reactions are grouped by the subsystem or pathway that their identifiers have in BiGG, VMH, KEGG or MetaCyc, so a group may be only a fragment of its pathway.

1. Formate-tetrahydrofolate ligase (FTHFLi), EC 6.3.4.3
   ATP + Formate + 5,6,7,8-Tetrahydrofolate → 10-Formyltetrahydrofolate + ADP + Phosphate  (cytosol)

2. Methenyltetrahydrofolate cyclohydrolase (MTHFC), EC 1.5.1.15, 3.5.4.9
   H2O + 5,10-Methenyltetrahydrofolate ⇌ 10-Formyltetrahydrofolate + H+  (cytosol)
   Genes: anvio_prot_seqs_2671

3. Glycine Cleavage System (GLYCL), EC 1.4.4.2, 1.8.1.4, 2.1.2.10
   Glycine + NAD+ + 5,6,7,8-Tetrahydrofolate → CO2 + 5,10-Methylenetetrahydrofolate + NADH + Ammonium  (cytosol)
   Genes: anvio_prot_seqs_2871 and anvio_prot_seqs_2898

4. Methylenetetrahydrofolate dehydrogenase (NADP) (MTHFD), EC 1.5.1.5
   5,10-Methylenetetrahydrofolate + NADP+ ⇌ 5,10-Methenyltetrahydrofolate + NADPH  (cytosol)
   Genes: anvio_prot_seqs_2671

5. 5,10-methylenetetrahydrofolate reductase (NADH) (MTHFR2), EC 1.5.1.20
   2 H+ + 5,10-Methylenetetrahydrofolate + NADH → 5-Methyltetrahydrofolate + NAD+  (cytosol)
   Genes: anvio_prot_seqs_3550

Genes: anvio_prot_seqs_2871, anvio_prot_seqs_2898, anvio_prot_seqs_2671, anvio_prot_seqs_3550